2026098.4 (emmamglass/bacterialvaginosis_interactions), a genome-scale metabolic model of Bifidobacteriaceae bacterium NR026: subsystems with one or two reactions
The model file names no subsystems; reactions are grouped by the subsystem or pathway that their identifiers have in BiGG, VMH, KEGG or MetaCyc, so a group may be only a fragment of its pathway.
The model names genes by KEGG entries, such as sff:FOB90_08355. These are probably homologs, not this organism's own genes.

Tryptophan metabolism
- Acetyl-CoA + Serotonin => N-Acetylserotonin + CoA + H+ in the cytosol. Acetyl-CoA:aralkylamine N-acetyltransferase (EC 2.3.1.87), encoded by sff:FOB90_08355.
- Indole-3-acetamide + H2O => Indoleacetate + NH3 in the cytosol. Indole Acetamide Hydrolase (EC 3.5.1.4), encoded by vei:Veis_0353 or lagg:B0E33_10030.

D-Alanine metabolism
- L-Alanine <=> D-Alanine in the cytosol. ALAR (EC 5.1.1.1), encoded by gvg:HMPREF0421_20911 or rrs:RoseRS_2559.
- 2 D-Alanine + ATP => ADP + Phosphate + H+ + Ala-Ala in the cytosol. ALAALAr (EC 6.3.2.4), encoded by gvg:HMPREF0421_20313.

Aminoacyl-tRNA biosynthesis
- Glu-tRNA(Gln) + H2O + ATP + L-Glutamine <=> Gln-tRNA(Gln) + ADP + Phosphate + L-Glutamate + H+ in the cytosol. Glu-Trna(Gln):L-Glutamine Amido-Ligase(Adp-Forming) (EC 6.3.5.7), encoded by gvg:HMPREF0421_20064 or gvg:HMPREF0421_20065 or gvg:HMPREF0421_20063.
- Asn-tRNA(Asn) + ADP + Phosphate + L-Glutamate + 2 H+ <=> Asp-tRNA(Asn) + H2O + ATP + L-Glutamine in the cytosol. Asp-tRNA(Asn):L-glutamine amido-ligase (ADP-forming) (EC 6.3.5.6), encoded by gvg:HMPREF0421_20064 or gvg:HMPREF0421_20065 or gvg:HMPREF0421_20063.

Chloroalkane and chloroalkene degradation
- cis-3-Chloro-2-propene-1-ol + NAD <=> cis-3-Chloroallyl aldehyde + NADH + H+ in the cytosol. cis-3-Chloro-2-propene-1-ol:NAD+ oxidoreductase (EC 1.1.1.1), encoded by gvh:HMPREF9231_0240.
- Ethyne + H2O + ATP + H+ + Reducedferredoxin <=> Ethylene + ADP + Phosphate + Oxidizedferredoxin in the cytosol. Reduced Ferredoxin:Acetylene Oxidoreductase (Atp-Hydrolysing) (EC 1.18.6.1), encoded by mmob:F6R98_04795 or cyp:PCC8801_1785.

Naphthalene degradation
- (2-Naphthyl)methanol + NAD <=> 2-Naphthaldehyde + NADH + H+ in the cytosol. Alcohol:Nad+ Oxidoreductase (EC 1.1.1.1), encoded by gvh:HMPREF9231_0240.
- 1-Naphthalenemethanol + NAD <=> 1-Naphthaldehyde + NADH + H+ in the cytosol. 1-Hydroxymethylnaphthalene:Nad+ Oxidoreductase (EC 1.1.1.1), encoded by gvh:HMPREF9231_0240.

Fatty Acid Degradation
- 1-Alcohol + NAD <=> RCHO + NADH + H+ in the cytosol. primary_alcohol:NAD+ oxidoreductase (EC 1.1.1.1, 1.1.1.71), encoded by gvh:HMPREF9231_0240.
- 2 Acetyl-CoA <=> Acetoacetyl-CoA + CoA in the cytosol. Acetyl-Coa C-Acyltransferase, Putative / 3-Ketoacyl-Coa Thiolase, Putative (EC 2.3.1.9), encoded by gvh:HMPREF9231_0432.

Butanoate metabolism
- Butanal + NAD + CoA <=> Butyryl-CoA + NADH + H+ in the cytosol. butanal dehydrogenase (EC 1.2.1.10, 1.2.1.57, 1.2.1.87), encoded by gvh:HMPREF9231_0240.
- 4-Oxobutanoate + NADH + H+ <=> 4-Hydroxybutanoate + NAD in the cytosol. 4-Hydroxybutanoate:NAD+ oxidoreductase (EC 1.1.1.61, 1.2.1.16), encoded by gvh:HMPREF9231_0570.

S-methyl-5'-thioadenosine degradation III
- 5-Methylthioadenosine + H2O + H+ <=> 5'-Deoxy-5'-methylthioinosine + NH3 in the cytosol. S-Methyl-5'-Thioadenosine Amidohydrolase (EC 3.5.4.31), encoded by gph:GEMMAAP_04015 or mcub:MCBB_0086.

Fatty acid elongation
- Acetyl-CoA + Butyryl-CoA <=> 3-Oxohexanoyl-CoA + CoA in the cytosol. Acetyl-Coa C-Acyltransferase, Putative / 3-Ketoacyl-Coa Thiolase, Putative (EC 2.3.1.16, 2.3.1.9), encoded by gvh:HMPREF9231_0432.
- H2O + Palmitoyl-CoA => CoA + H+ + Palmitate in the cytosol. Palmitoyl-Coa Deacylase (EC 3.1.2.2, 3.1.2.22), encoded by sper:EW093_07135.

Glutathione metabolism
- R-S-Cysteinylglycine + H2O <=> Glycine + R-S-Alanine in the cytosol. Cytosol Aminopeptidase (EC 3.4.11.1, 3.4.11.2, 3.4.11.23), encoded by gvh:HMPREF9231_0348.
- Cys-Gly + H2O <=> L-Cysteine + Glycine in the cytosol. L-cysteinylglycine dipeptidase (EC 3.4.11.1, 3.4.11.2, 3.4.11.23), encoded by gvh:HMPREF9231_0348.

Methane metabolism
- Glycerone-phosphate + Glyceraldehyde3-phosphate <=> D-fructose-1,6-bisphosphate in the cytosol. Fructose-Bisphosphate Aldolase, Putative (EC 4.1.2.13), encoded by gvg:HMPREF0421_20056.
- CO2 + 3 H+ + Reducedferredoxin <=> CO + H2O + Oxidizedferredoxin in the cytosol. carbon-monoxide,water:ferredoxin oxidoreductase (EC 1.2.7.4), encoded by cthm:CFE_0172.

Inositol phosphate metabolism
- Inositol 1-phosphate + H2O => L-Inositol + Phosphate in the cytosol. 1D-myo-Inositol 1-phosphate phosphohydrolase (EC 3.1.3.25), encoded by gvg:HMPREF0421_20796.
- Inositol 4-phosphate + H2O => Phosphate + L-Inositol in the cytosol. 1D-myo-Inositol 4-phosphate phosphohydrolase (EC 3.1.3.25), encoded by gvg:HMPREF0421_20796.

Butirosin and neomycin biosynthesis
- FMN + NADPH + H+ <=> FMNH2 + NADP in the cytosol. FMN reductase (EC 1.5.1.-, 1.5.1.29, 1.5.1.38), encoded by gvg:HMPREF0421_20229.

Pentose and glucuronate interconversions
- 2-Dehydro-3-deoxy-D-xylonate <=> Glycolaldehyde + Pyruvate in the cytosol. 2-Dehydro-3-Deoxy-D-Pentonate Glycolaldehyde-Lyase (Pyruvate-Forming) (EC 4.1.2.28), encoded by est:DN752_12410 or gvh:HMPREF9231_0874.
- UTP + Glucose-1-phosphate <=> PPi + UDP-glucose in the cytosol. GALU (EC 2.7.7.9), encoded by gvh:HMPREF9231_0746.

Biotin metabolism
- BIOT + ATP => Biotinyl-5-AMP + PPi in the cytosol. Biotin:CoA ligase (AMP-forming) (EC 6.2.1.11, 6.3.4.10, 6.3.4.11), encoded by gvh:HMPREF9231_1192 or dga:DEGR_01000.
- Apo-[carboxylase] + Biotinyl-5-AMP <=> Holo-[carboxylase] + AMP + 2 H+ in the cytosol. Biotinyl-5'-AMP:apo-[carboxylase] ligase (AMP-forming) (EC 6.3.4.10, 6.3.4.11, 6.3.4.15), encoded by gvh:HMPREF9231_1192 or dga:DEGR_01000.

Drug metabolism - cytochrome P450
- Aldophosphamide + GSH <=> 4-Glutathionyl cyclophosphamide + H2O in the cytosol. 4-Glutathionyl Cyclophosphamide Hydrolase (EC 2.5.1.18), encoded by abs:AZOBR_p1130155.

Biosynthesis of ansamycins
- ribose-5-phosphate + Aminofructose 6-phosphate <=> Iminoerythrose 4-phosphate + Sedoheptulose7-phosphate in the cytosol. 1-deoxy-1-imino-D-erythrose 4-phosphate synthase (EC 2.2.1.1), encoded by apv:Apar_0129 or gva:HMPREF0424_0902.

Styrene degradation
- Acrylamide + H2O => Acrylate + NH3 in the cytosol. Acrylamidase (EC 3.5.1.4), encoded by vei:Veis_0353 or lagg:B0E33_10030.

Steroid hormone biosynthesis
- Estrone 3-sulfate + H2O => Estrone + Sulfate + H+ in the cytosol. Estrone 3-sulfate sulfohydrolase (EC 3.1.6.1, 3.1.6.2), encoded by vir:X953_15095.

Histidine metabolism
- imidazole acetol-phosphate + L-Glutamate <=> L-histidinol-phosphate + 2-Oxoglutarate in the cytosol. 5-Amino-2-oxopentanoate:2-oxoglutarate aminotransferase (EC 2.6.1.9), encoded by gvh:HMPREF9231_0222.

Cyanoamino acid metabolism
- H2O + (R)-Prunasin <=> Mandelonitrile + ALPHA-D-GLUCOSE in the cytosol. (R)-Prunasin beta-D-glucohydrolase (EC 3.2.1.118), encoded by now:GBF35_11770.
- (R)-Prunasin + ALPHA-D-GLUCOSE <=> (R)-Amygdalin + H2O in the cytosol. amygdalin beta-glucosidase (EC 3.2.1.117), encoded by now:GBF35_11770.

Phenylpropanoid biosynthesis
- beta-D-Glucosyl-2-coumarinate + H2O <=> beta-D-Glucose + 2-Coumarinate in the cytosol. Beta-D-Glucosyl-2-Coumarinate Glucohydrolase (EC 3.2.1.21), encoded by now:GBF35_11770.

Glycosphingolipid biosynthesis - ganglio series
- GM2 + H2O <=> N-Acetyl-beta-D-galactosamine + GM3 in the cytosol. N-Acetyl-D-galactosaminyl-(N-acetylneuraminyl)-D-galactosyl-D- glucosylceramide N-acetylhexosaminohydrolase (EC 3.2.1.52), encoded by gdj:Gdia_1396.

Ascorbate and aldarate metabolism
- L-Ascorbate + Protein N-pros-phosphohistidine <=> L-Ascorbate 6-phosphate + Protein histidine in the cytosol. rxn07486 (EC 2.7.1.69), encoded by gvh:HMPREF9231_0676.

molybdenum cofactor biosynthesis
- Molybdate + 5'-O-{[({[(5aR,8R,9aR)-2-amino-4-oxo-6-sulfanyl-7-sulfido-3,5,5a,8,9a,10-hexahydro-4H-pyrano[3,2-g]pteridin-8-yl]methoxy}phosphinato)oxy]phosphinato}adenosine + H+ <=> Mo-molybdopterin + H2O + AMP in the cytosol. Adenylyl-Molybdopterin:Molybdate Molybdate Transferase (Amp-Forming) (EC 2.10.1.1), encoded by aai:AARI_04680 or iva:Isova_2221.

superpathway of seleno-compound metabolism
- O-Acetyl-L-serine + Selenide <=> Selenocysteine + Acetate in the cytosol. O3-Acetyl-L-serine acetate-lyase (adding hydrogen sulfide) (EC 2.5.1.47), encoded by pfla:Pflav_073950 or gvg:HMPREF0421_21031.

cyanate degradation
- H+ + H2CO3 <=> H2O + CO2 in the cytosol. Carbonic acid hydro-lyase (EC 4.2.1.1), encoded by gvh:HMPREF9231_0030.

Chlorocyclohexane and chlorobenzene degradation
- Chloroacetic acid + H2O <=> H+ + Cl- + Glycolate in the cytosol. Chloroacetic acid halidohydrolase (EC 3.8.1.2, 3.8.1.3), encoded by gvg:HMPREF0421_20683.

N-Glycan biosynthesis
- GDP-mannose + Dolichyl phosphate + H+ <=> Dolichyl phosphate D-mannose + GDP in the cytosol. GDPmannose:dolichyl-phosphate O-beta-D-mannosyltransferase (EC 2.4.1.83), encoded by clg:Calag_0379.

Sulfur metabolism
- Alkanesulfonate + O2 + FMNH2 <=> H2O + FMN + Sulfite + RCHO in the cytosol. alkanesulfonate, reduced-FMN:oxygen oxidoreductase (EC 1.14.14.5), encoded by pam:PANA_1376.

lactose degradation II
- 3-Ketolactose + H2O <=> 3-Keto-beta-D-galactose + beta-D-Glucose in the cytosol. 3-Ketolactose Hydrolase (EC 3.2.1.23), encoded by lrs:PX52LOC_03356.

Citrate cycle (TCA cycle)
- Q + Succinate <=> QH2 + Fumarate in the cytosol. Complex_II (EC 1.3.5.1), encoded by gvh:HMPREF9231_0611 or gvg:HMPREF0421_20564.
- L-Malate <=> H2O + Fumarate in the cytosol. Fumarate Hydratase (EC 4.2.1.2), encoded by ccv:CCV52592_0433.

Synthesis and degradation of ketone bodies
- H2O + Acetyl-CoA + Acetoacetyl-CoA => HMG-CoA + CoA + H+ in the cytosol. Hydroxymethylglutaryl Coa Synthase, Mitochondrial (EC 2.3.3.10, 4.1.3.5), encoded by gvh:HMPREF9231_0430.

enterobacterial common antigen biosynthesis
- UDP-N-acetylglucosamine + Undecaprenylphosphate <=> Undecaprenyl diphospho N-acetyl-glucosamine + UMP in the cytosol. Udp-N-Acetyl-D-Glucosamine:Undecaprenyl-Phosphate N-Acetyl-D-Glucosamine Phosphotransferase (EC 2.7.8.33), encoded by gvg:HMPREF0421_20944.

Limonene and pinene degradation
- (4S,7R)-4-Isopropenyl-7-methyl-2-oxo-oxepanone + H2O => (3S)-6-Hydroxy-3-isopropenyl-heptanoate + H+ in the cytosol. 4-isopropenyl-7-methyloxepan-2-one lactonohydrolase (EC 3.1.1.83), encoded by lmoi:VV02_08280.

Caprolactam degradation
- 2-Oxepanone + H2O => 6-Hydroxyhexanoate + H+ in the cytosol. epsilon-Caprolactone lactonohydrolase (EC 3.1.1.-, 3.1.1.17), encoded by lmoi:VV02_08280.

indole-3-acetate degradation
- NADH-P-OR-NOP + O2 + 3 H+ + Anthranilate <=> Catechol + NAD(P)+ + CO2 + NH3 in the cytosol. Anthranilate Hydroxylase (EC 1.14.12.1), no gene assigned.

pyoverdine I biosynthesis
- L-2,4-Diaminobutyrate + 2 N5-formyl-N5-hydroxy-L-ornithine + 11 ATP + L-Glutamate + L-Lysine + L-Arginine + 2 L-Serine + L-Tyrosine + 2 L-Threonine <=> ferribactin + H2O + 11 PPi + 11 AMP + 22 H+ in the cytosol. rxn42091_c, no gene assigned.
- 2 N5-formyl-N5-hydroxy-L-ornithine + L-Glutamate + L-Lysine + L-Arginine + 2 L-Serine + L-Tyrosine + 2 L-Threonine + L-2,4-Diaminobutyrate <=> ferribactin + 12 H2O in the cytosol. RXN-11126, no gene assigned.

archaetidylserine and archaetidylethanolamine biosynthesis
- 16 Oxidized-ferredoxins + (2S)-2,3-bis{[(3R,7R,11R)-3,7,11,15-tetramethylhexadecyl]oxy}propyl phosphate <=> 2,3-Bis-O-(geranylgeranyl)glycerol 1-phosphate + 16 Reduced-ferredoxins + 16 H+ in the cytosol. rxn45744_c, no gene assigned.
- 8 NAD(P)+ + (2S)-2,3-bis{[(3R,7R,11R)-3,7,11,15-tetramethylhexadecyl]oxy}propyl phosphate <=> 8 H+ + 2,3-Bis-O-(geranylgeranyl)glycerol 1-phosphate + 8 NADH-P-OR-NOP in the cytosol. rxn46348_c (EC 1.3.1.101), no gene assigned.

Carotenoid biosynthesis
- 3 FADH2 + 4,4'-Diaponeurosporene => Dehydrosqualene + 3 FAD in the cytosol. 4,4'-Diapophytoene:Fad Oxidoreductase (EC 1.3.8.o), no gene assigned.
- Dehydrosqualene => 4,4'-Diaponeurosporene + 6 H+ in the cytosol. 4,4'-Diapophytoene:Fad Oxidoreductase (EC 1.3.8.2), no gene assigned.

hypotaurine degradation
- Pyruvate + Hypotaurine <=> 2-sulfinoacetaldehyde + L-Alanine in the cytosol. rxn42436_c (EC 2.6.1.77), no gene assigned.
- 2-sulfinoacetaldehyde + H2O <=> Acetaldehyde + Sulfite in the cytosol. rxn44232_c, no gene assigned.

poly(ribitol phosphate) wall teichoic acid biosynthesis I (B. subtilis)
- UDP-N-acetyl-D-mannosamine + Undecaprenyl diphospho N-acetyl-glucosamine <=> N-Acetyl-beta-D-mannosaminyl-1,4-N-acetyl-D- glucosaminyldiphosphoundecaprenol + UDP in the cytosol. Udp-N-Acetyl-D-Mannosamine:N-Acetyl-Beta-D-Glucosaminyldiphosphoundecaprenol Beta-1,4-N-Acetylmannosaminyltransferase (EC 2.4.1.187), no gene assigned.

superpathway of ergosterol biosynthesis I
- 2 Farnesyldiphosphate + NADH-P-OR-NOP <=> Supraene + 2 PPi + H+ + NAD(P)+ in the cytosol. squalene synthase (EC 2.5.1.21), no gene assigned.

fructoselysine and psicoselysine degradation
- fructoselysine + ATP <=> Fructoselysine 6-phosphate + ADP + H+ in the cytosol. rxn11510 (EC 2.7.1.-, 2.7.1.218), no gene assigned.

L-proline biosynthesis II (from arginine)
- H2O + 2 H+ + Citrulline <=> CO2 + NH3 + Ornithine in the cytosol. L-Citrulline N5-carbamoyldihydrolase (EC 3.5.1.20), no gene assigned.

assimilatory sulfate reduction II
- 3 H2O + H2S + 6 Oxidized-ferredoxins <=> 6 H+ + Sulfite + 6 Reduced-ferredoxins in the cytosol. SULFITE-REDUCTASE-FERREDOXIN-RXN (EC 1.8.7.1), no gene assigned.

L-methionine biosynthesis IV (archaea)
- 3 H+ + H2S + L-Aspartate4-semialdehyde + 2 Reduced-ferredoxins <=> H2O + Homocysteine + 2 Oxidized-ferredoxins in the cytosol. rxn41427_c (EC 2.8.1.m), no gene assigned.

cellulose degradation I (cellulosome)
- 3 H2O + Cellotetraose <=> 4 D-Glucose in the cytosol. rxn46555_c, no gene assigned.

1,3-propanediol biosynthesis (engineered)
- D-Glucose [extracellular] + H+ [extracellular] <=> D-Glucose [cytosol] + H+ [cytosol]. D-glucose transport in via proton symport, no gene assigned.

hydrogen production I
- NAD + 2 H2 + 2 Oxidized-ferredoxins <=> NADH + 3 H+ + 2 Reduced-ferredoxins in the cytosol. bifurcating [FeFe] hydrogenase (EC 1.12.1.4), no gene assigned.

iron reduction and absorption
- 2 Fe2+ [extracellular] <=> 2 Fe2+ [cytosol]. RXN-9458.ce, no gene assigned.